R. opacus PD630 (LBLQMM/RhodococcusGSM): Pentose phosphate pathway
Organism: an organism or community that the file does not name
12 reactions and 19 genes.
The model file names no subsystems; reactions are grouped by the subsystem or pathway that their identifiers have in BiGG, VMH, KEGG or MetaCyc, so a group may be only a fragment of its pathway.

1. Sedoheptulose 1,7-bisphosphate D-glyceraldehyde-3-phosphate-lyase (FBA3), EC 4.1.2, 4.1.2.13
   Sedoheptulose 1,7-bisphosphate ⇌ Dihydroxyacetone phosphate + D-Erythrose 4-phosphate  (cytosol)
   Genes: WP_025432019.1

2. Transaldolase (TALA), EC 2.2.1.2
   Glyceraldehyde 3-phosphate + Sedoheptulose 7-phosphate ⇌ D-Erythrose 4-phosphate + D-Fructose 6-phosphate  (cytosol)
   Genes: WP_005241794.1

3. Transketolase (TKT2), EC 2.2.1.1
   D-Erythrose 4-phosphate + D-Xylulose 5-phosphate ⇌ D-Fructose 6-phosphate + Glyceraldehyde 3-phosphate  (cytosol)
   Genes: WP_005242930.1 or WP_025432534.1 or WP_025432812.1 or (WP_005242930.1 and WP_025432812.1)

4. Transketolase (TKT1), EC 2.2.1.1
   Alpha-D-Ribose 5-phosphate + D-Xylulose 5-phosphate ⇌ Glyceraldehyde 3-phosphate + Sedoheptulose 7-phosphate  (cytosol)
   Genes: WP_005242930.1 or WP_025432534.1 or WP_025432812.1 or (WP_005242930.1 and WP_025432812.1)

5. Beta-D-Glucose-6-phosphate NADP+ 1-oxoreductase (G6PBDH), EC 1.1.1.363, 1.1.1.49
   NADP+ + Beta D glucose 6 phosphate → 6-phospho-D-glucono-1,5-lactone + H+ + NADPH  (cytosol)
   Genes: WP_005238695.1 or WP_005251397.1

6. Glucose 6-phosphate dehydrogenase (G6PDH2r), EC 1.1.1.363, 1.1.1.49
   D-Glucose 6-phosphate + NADP+ ⇌ 6-phospho-D-glucono-1,5-lactone + H+ + NADPH  (cytosol)
   Genes: WP_005238695.1 or WP_005241793.1 or WP_005251397.1

7. 6-phosphogluconolactonase (PGL), EC 3.1.1.31
   6-phospho-D-glucono-1,5-lactone + H2O → 6-Phospho-D-gluconate + H+  (cytosol)
   Genes: WP_005241790.1

8. 6-phosphogluconate dehydratase (EDD), EC 4.2.1.12
   6-Phospho-D-gluconate → 2-Dehydro-3-deoxy-D-gluconate 6-phosphate + H2O  (cytosol)
   Genes: WP_005239484.1 or WP_025433211.1

9. 2-dehydro-3-deoxy-phosphogluconate aldolase (EDA), EC 4.1.2.14, 4.1.2.55
   2-Dehydro-3-deoxy-D-gluconate 6-phosphate → Glyceraldehyde 3-phosphate + Pyruvate  (cytosol)
   Genes: WP_005250926.1 or WP_005251224.1 or WP_005251401.1

10. Phosphogluconate dehydrogenase (GND), EC 1.1.1.351, 1.1.1.44
   6-Phospho-D-gluconate + NADP+ → CO2 + NADPH + D-Ribulose 5-phosphate  (cytosol)
   Genes: WP_005246074.1 or WP_005249106.1

11. Ribulose 5-phosphate 3-epimerase (RPE), EC 5.1.3.1
   D-Ribulose 5-phosphate ⇌ D-Xylulose 5-phosphate  (cytosol)
   Genes: WP_005241758.1

12. Ribose-5-phosphate isomerase (RPI), EC 5.3.1.6
   Alpha-D-Ribose 5-phosphate ⇌ D-Ribulose 5-phosphate  (cytosol)
   Genes: WP_005248193.1 or WP_025432007.1

Genes: WP_005250926.1, WP_005251224.1, WP_005251401.1, WP_005239484.1, WP_025433211.1, WP_025432019.1, WP_005238695.1, WP_005251397.1, WP_005241793.1, WP_005246074.1, WP_005249106.1, WP_005241790.1, WP_005241758.1, WP_005248193.1, WP_025432007.1, WP_005241794.1, WP_005242930.1, WP_025432534.1, WP_025432812.1